GCA_003479805.1 (dienerlab/2026_strain_course): 5-aminoimidazole ribonucleotide biosynthesis II
Organism: an organism or community that the file does not name
3 reactions and 3 genes.

- H2O + L-Glutamine + PRPP → PPi + H+ + L-Glutamate + 5-Phosphoribosylamine in the cytosol. 5-phosphoribosylamine:diphosphate phospho-alpha-D-ribosyltransferase (glutamate-amidating) (EC 2.4.2.14), encoded by QUHV01000001_1_10. KEGG R01072; MetaNetX MNXR100287.
- ATP + Glycine + 5-Phosphoribosylamine → Phosphate + H+ + ADP + GAR in the cytosol. 5-Phospho-D-ribosylamine:glycine ligase (ADP-forming) (EC 6.3.4.13), encoded by QUHV01000001_1_2. KEGG R04144; MetaNetX MNXR103139.
- ATP + 5'-Phosphoribosylformylglycinamidine → Phosphate + H+ + ADP + AIR in the cytosol. 2-(Formamido)-N1-(5-phosphoribosyl)acetamidine cyclo-ligase (ADP-forming) (EC 6.3.3.1), encoded by QUHV01000001_1_11. MetaNetX MNXR108734.

Genes: QUHV01000001_1_10, QUHV01000001_1_2, QUHV01000001_1_11